BiGGr 562_11345: Reactions with no subsystem (part 4 of 5)
Organism: Escherichia coli (genome 562.11345)
579 reactions and 254 genes.

350. Hydrogen peroxide reductase (thioredoxin) (__Ecoli_panGEMs__THIORDXi)
   hydrogen peroxide + Reduced thioredoxin → 2 H2O + Oxidized thioredoxin  (cytosol)
   Genes: (ECHADIGB_00946 and ECHADIGB_02351) or ECHADIGB_03297 or (ECHADIGB_02243 and ECHADIGB_02351)

351. DsbD reductase (__Ecoli_panGEMs__DSBDR)
   Fused thiol:disulfide interchange protein (oxidized) + Reduced thioredoxin → Fused thiol:disulfide interchange protein (reduced) + Oxidized thioredoxin  (cytosol)
   Genes: (ECHADIGB_02243 and ECHADIGB_00557) or (ECHADIGB_00946 and ECHADIGB_00557)

352. Heme O synthase (__Ecoli_panGEMs__HEMEOS)
   2-trans,6-trans-farnesyl diphosphate(3-) + H2O + ferroheme b(2-) → ferroheme o(2-) + diphosphate(3-)  (cytosol)
   Genes: ECHADIGB_05033

353. isochorismate synthase (ICHORS:2)
   chorismate(2-) → isochorismate(2-)  (cytosol)
   Genes: ECHADIGB_04879

354. Dihydroneopterin monophosphate dephosphorylase (__Ecoli_panGEMs__DNMPPA)
   7,8-dihydroneopterin 3'-phosphate(2-) + H2O → Dihydroneopterin + phosphate  (cytosol)

355. Dihydroneopterin epimerase (__Ecoli_panGEMs__DHNPTE)
   Dihydroneopterin ⇌ 7,8-dihydromonapterin  (cytosol)
   Genes: ECHADIGB_01744

356. Cyanide sulfurtransferase (__Ecoli_panGEMs__CYANST)
   hydrogen cyanide + Thiosulfate → hydron + sulfite + thiocyanate  (cytosol)
   Genes: ECHADIGB_01399 or ECHADIGB_02160 or ECHADIGB_02306

357. GDP-D-mannose dehydratase (__Ecoli_panGEMs__GMAND)
   GDP-alpha-D-mannose(2-) → Ecoli_panGEMs__gdpofuc_DUP1 + H2O  (cytosol)
   Genes: ECHADIGB_02870

358. GDP-4-dehydro-6-deoxy-D-mannose epimerase (__Ecoli_panGEMs__GDMANE)
   Ecoli_panGEMs__gdpofuc_DUP1 → GDP-4-dehydro-6-deoxy-alpha-D-mannose(2-)  (cytosol)
   Genes: ECHADIGB_02852

359. glutaminase (GLUN_1)
   L-glutamine + H2O → L-glutamate(1-) + ammonium  (cytosol)
   Genes: ECHADIGB_04976 or ECHADIGB_03747

360. DTDP-4-amino-4,6-dideoxy-D-glucose transaminase (__Ecoli_panGEMs__TDPAGTA)
   dTDP-4-dehydro-6-deoxy-alpha-D-glucose(2-) + L-glutamate(1-) → 2-oxoglutarate(2-) + DTDP-4-amino-4,6-dideoxy-D-galactose  (cytosol)
   Genes: ECHADIGB_00936

361. L-ascorbate 6-phosphate lactonase (__Ecoli_panGEMs__ASCBPL)
   L-ascorbate-6-phosphate + H2O → 3-dehydro-L-gulonate 6-phosphate + hydron  (cytosol)
   Genes: ECHADIGB_00500

362. Phosphonate hydrogenase (periplasm) (PPTHpp)
   H2O + hydrogenphosphite → dihydrogen + phosphate  (periplasm)
   Genes: ECHADIGB_05082

363. Cyanide sulfurtransferase (periplasmic) (__Ecoli_panGEMs__CYANSTpp)
   hydrogen cyanide + Thiosulfate → hydron + sulfite + thiocyanate  (periplasm)
   Genes: ECHADIGB_03565

364. superoxide dismutase (SPODMpp), EC 1.15.1.1
   2 hydron + 2 superoxide → hydrogen peroxide + dioxygen  (periplasm)
   Genes: ECHADIGB_03363

365. Core oligosaccharide lipid A:hexadecanoate transferase (n-C16:0) (extracellular membrane) (__Ecoli_panGEMs__LIPAHT2ex)
   Core oligosaccharide lipid A + hydron + hexadecanoate → H2O + Hepta-acylated core oligosaccharide lipid A (E. coli)  (extracellular space)
   Genes: ECHADIGB_04849

366. Lipid A:hexadecanoate transferase (n-C16:0) (extracellular membrane) (__Ecoli_panGEMs__LIPAHTex)
   hydron + hexadecanoate + (Kdo)2-lipid A(6-) (E. coli) → H2O + Hepta-acylated KDO(2)-lipid (A)  (extracellular space)
   Genes: ECHADIGB_04849

367. Enterobacterial common antigen polymerase (periplasm) (__Ecoli_panGEMs__ECAP1pp)
   2 alpha-D-FucNAc4-(1->4)-beta-D-ManNAcA-(1->4)-D-GlcNAc-undecaprenyl diphosphate(3-) → (enterobacterial common antigen)x2 undecaprenyl-diphosphate + hydron + ditrans,polycis-undecaprenyl diphosphate(3-)  (periplasm)
   Genes: ECHADIGB_00942 and ECHADIGB_00933

368. Enterobacterial common antigen polymerase (periplasm) (__Ecoli_panGEMs__ECAP2pp)
   (enterobacterial common antigen)x2 undecaprenyl-diphosphate + alpha-D-FucNAc4-(1->4)-beta-D-ManNAcA-(1->4)-D-GlcNAc-undecaprenyl diphosphate(3-) → (enterobacterial common antigen)x3 undecaprenyl-diphosphate + hydron + ditrans,polycis-undecaprenyl diphosphate(3-)  (periplasm)
   Genes: ECHADIGB_00942 and ECHADIGB_00933

369. Enterobacterial common antigen polymerase (periplasm) (__Ecoli_panGEMs__ECAP3pp)
   (enterobacterial common antigen)x3 undecaprenyl-diphosphate + alpha-D-FucNAc4-(1->4)-beta-D-ManNAcA-(1->4)-D-GlcNAc-undecaprenyl diphosphate(3-) → (enterobacterial common antigen)x4 undecaprenyl-diphosphate + hydron + ditrans,polycis-undecaprenyl diphosphate(3-)  (periplasm)
   Genes: ECHADIGB_00942 and ECHADIGB_00933

370. Enterobacterial common antigen (x4) O-antigen ligase (periplasm) (__Ecoli_panGEMs__ECA4OALpp)
   Core oligosaccharide lipid A + (enterobacterial common antigen)x4 undecaprenyl-diphosphate → (enterobacterial common antigen)x4 core oligosaccharide lipid A + hydron + ditrans,polycis-undecaprenyl diphosphate(3-)  (periplasm)
   Genes: GAP

371. Lipid A core kinase (periplasm) (__Ecoli_panGEMs__COLIPAKpp)
   Core oligosaccharide lipid A + ditrans,polycis-undecaprenyl diphosphate(3-) → Core oligosaccharide lipid A diphosphate + ditrans,polycis-undecaprenyl phosphate(2-)  (periplasm)
   Genes: ECHADIGB_02643

372. Fe(III)hydroxamate reductase (__Ecoli_panGEMs__FE3HOXR3)
   2 Fe(III)hydroxamate + 1,5-dihydroriboflavin → 2 iron(2+) + 2 Fe(III)hydoxamate, unloaded + 2 hydron + riboflavin  (cytosol)

373. Fe-enterobactin reduction (Fe(III)-unloading) (__Ecoli_panGEMs__FEENTERR3)
   2 Fe-enterobactin + 1,5-dihydroriboflavin → 2 enterobactin + 2 iron(2+) + 2 hydron + riboflavin  (cytosol)

374. 4-amino-4-deoxy-L-arabinotransferase (LPS lipid A modification, periplasmic face of membrane)) (__Ecoli_panGEMs__LA4NTpp)
   Core oligosaccharide lipid A + Undecaprenyl phosphate-4-amino-4-deoxy-L-arabinose → 4-Amino-4-deoxy-L-arabinose modified core oligosaccharide lipid A + ditrans,polycis-undecaprenyl phosphate(2-)  (periplasm)
   Genes: ECHADIGB_02560

375. N-Acetyl-D-glucosamine(anhydrous)N-Acetylmuramyl-tetrapeptide amidase (__Ecoli_panGEMs__AGM4PA)
   N-Acetyl-D-glucosamine(anhydrous)N-Acetylmuramyl-tetrapeptide + H2O → L-alanine-D-glutamate-meso-2,6-diaminoheptanedioate-D-alanine + N-Acetyl-D-glucosamine(anhydrous)N-Acetylmuramic acid  (cytosol)
   Genes: ECHADIGB_00198

376. Tetrapeptide L,D-carboxypeptidase (__Ecoli_panGEMs__4PCP)
   L-alanine-D-glutamate-meso-2,6-diaminoheptanedioate-D-alanine + H2O → L-alanine-D-glutamate-meso-2,6-diaminoheptanedioate + D-alanine  (cytosol)
   Genes: ECHADIGB_03907

377. L-alanyl-gamma-D-glutamyl-meso-diaminopimelate hydrolase (__Ecoli_panGEMs__LADGMDH)
   L-alanine-D-glutamate-meso-2,6-diaminoheptanedioate + H2O → meso-2,6-diaminopimelic acid dizwitterion + L-alanyl-D-glutamate(1-)  (cytosol)
   Genes: ECHADIGB_03585

378. UDP-N-acetylmuramate:L-alanyl-gamma-D-glutamyl-meso-diaminopimelate ligase (__Ecoli_panGEMs__UM3PL)
   L-alanine-D-glutamate-meso-2,6-diaminoheptanedioate + ATP(4-) + UDP-N-acetyl-alpha-D-muramate(3-) → ADP(3-) + hydron + phosphate + UDP-N-acetyl-alpha-D-muramoyl-L-alanyl-D-gamma-glutamyl-meso-2,6-diaminoheptanedioate(4-)  (cytosol)
   Genes: ECHADIGB_00460

379. D-Amino acid dehydrogenase (__Ecoli_panGEMs__DAAD)
   D-alanine + FAD + H2O → FADH2(2-) + ammonium + pyruvate  (cytosol)
   Genes: ECHADIGB_03910

380. UDP-N-acetylmuramate:L-alanyl-gamma-D-glutamyl-meso-diaminopimelate-D-alanine ligase (__Ecoli_panGEMs__UM4PL)
   L-alanine-D-glutamate-meso-2,6-diaminoheptanedioate-D-alanine + ATP(4-) + UDP-N-acetyl-alpha-D-muramate(3-) → ADP(3-) + hydron + phosphate + UDP-N-acetylmuramoyl-L-alanyl-D-gamma-glutamyl-meso-2,6-diaminopimelate-D-alanine  (cytosol)
   Genes: ECHADIGB_00460

381. UDP-N-acetylmuramoyl-L-alanyl-D-gamma-glutamyl-meso-2,6-diaminopimelate-D-alanine L,D-carboxypeptidase (__Ecoli_panGEMs__UM4PCP)
   H2O + UDP-N-acetylmuramoyl-L-alanyl-D-gamma-glutamyl-meso-2,6-diaminopimelate-D-alanine → D-alanine + UDP-N-acetyl-alpha-D-muramoyl-L-alanyl-D-gamma-glutamyl-meso-2,6-diaminoheptanedioate(4-)  (cytosol)
   Genes: ECHADIGB_03907

382. N-Acetyl-D-glucosamine(anhydrous)N-Acetylmuramyl beta -1,4-N-acetylglucosaminidase (__Ecoli_panGEMs__AGMH)
   N-Acetyl-D-glucosamine(anhydrous)N-Acetylmuramic acid + H2O → N-acetyl-D-glucosamine + 1,6-anhydro-N-acetyl-beta-muramate  (cytosol)
   Genes: ECHADIGB_04034

383. 2,3-diaminopropionate amonnia lyase (__Ecoli_panGEMs__DAPAL)
   2,3-diaminopropionate + H2O → 2 ammonium + pyruvate  (cytosol)
   Genes: ECHADIGB_01929

384. Aerobactin reductase (__Ecoli_panGEMs__ARBTNR3)
   2 Aerobactin + 1,5-dihydroriboflavin → 2 aerobactinate(3-) + 2 iron(2+) + 2 hydron + riboflavin  (cytosol)

385. Ferroxamine reductase (__Ecoli_panGEMs__FEOXAMR3)
   2 Generic ferrioxamine-Fe-III + 1,5-dihydroriboflavin → 2 iron(2+) + 2 Ferroxamine minus Fe(3) + 2 hydron + riboflavin  (cytosol)
   Genes: ECHADIGB_00342

386. Ferrichrome reductase (__Ecoli_panGEMs__FECRMR3)
   2 Ferrichrome + 1,5-dihydroriboflavin → 2 iron(2+) + 2 Ferrichrome minus Fe(III) + 2 hydron + riboflavin  (cytosol)

387. Coprogen(Fe(III)) reductase (__Ecoli_panGEMs__CPGNR3)
   2 Coprogen + 1,5-dihydroriboflavin → 2 Coprogen unloaded (no Fe(III)) + 2 iron(2+) + 2 hydron + riboflavin  (cytosol)

388. Alpha-amylase (__Ecoli_panGEMs__AAMYL)
   1,4-alpha-D-glucan → Maltohexaose  (cytosol)
   Genes: ECHADIGB_03046

389. Alpha-amylase (periplasm) (__Ecoli_panGEMs__AAMYLpp)
   1,4-alpha-D-glucan → Maltohexaose  (periplasm)
   Genes: ECHADIGB_01205

390. N-Acetyl-D-glucosamine(anhydrous)N-Acetylmuramyl-tetrapeptide L,D-carboxypeptidase (__Ecoli_panGEMs__AGM4PCP)
   N-Acetyl-D-glucosamine(anhydrous)N-Acetylmuramyl-tetrapeptide + H2O → D-alanine + N-Acetyl-D-glucosamine(anhydrous)N-Acetylmuramyl-tripeptide  (cytosol)
   Genes: ECHADIGB_03907

391. N-Acetyl-D-glucosamine(anhydrous)N-Acetylmuramyl-tripeptide amidase (__Ecoli_panGEMs__AGM3PA)
   N-Acetyl-D-glucosamine(anhydrous)N-Acetylmuramyl-tripeptide + H2O → L-alanine-D-glutamate-meso-2,6-diaminoheptanedioate + N-Acetyl-D-glucosamine(anhydrous)N-Acetylmuramic acid  (cytosol)
   Genes: ECHADIGB_00198

392. N-Acetyl-D-glucosamine(anhydrous)N-Acetylmuramyl-tripeptide beta -1,4-N-acetylglucosaminidase (__Ecoli_panGEMs__AGM3PH)
   N-Acetyl-D-glucosamine(anhydrous)N-Acetylmuramyl-tripeptide + H2O → N-acetyl-D-glucosamine + 1,6-anhydrous-N-Acetylmuramyl-tripeptide  (cytosol)
   Genes: ECHADIGB_04034

393. Anhydrous-N-Acetylmuramyl-tripeptide amidase (__Ecoli_panGEMs__AM3PA)
   1,6-anhydrous-N-Acetylmuramyl-tripeptide + H2O → L-alanine-D-glutamate-meso-2,6-diaminoheptanedioate + 1,6-anhydro-N-acetyl-beta-muramate  (cytosol)
   Genes: ECHADIGB_00198

394. Selenophosphate synthase (__Ecoli_panGEMs__SELNPS)
   ATP(4-) + H2O + selanide → adenosine 5'-monophosphate(2-) + phosphate + Selenophosphate  (cytosol)
   Genes: ECHADIGB_03244

395. selenophosphate:O-phospho-L-seryl-tRNASec selenium transferase (__Ecoli_panGEMs__R08224)
   Ecoli_panGEMs__C16638 + H2O + Selenophosphate → 2 phosphate + Ecoli_panGEMs__sectrna  (cytosol)
   Genes: ECHADIGB_01191

396. Undecaprenyl phosphate-L-Ara4FN transferase (__Ecoli_panGEMs__UPLA4FNT)
   ditrans,polycis-undecaprenyl phosphate(2-) + UDP-4-deoxy-4-formamido-beta-L-arabinopyranose(2-) → Undecaprenyl phosphate-4-amino-4-formyl-L-arabinose + UDP(3-)  (cytosol)
   Genes: ECHADIGB_02563

397. Undecaprenyl phosphate-L-Ara4FN formylase (__Ecoli_panGEMs__UPLA4FNF)
   H2O + Undecaprenyl phosphate-4-amino-4-formyl-L-arabinose → formate + Undecaprenyl phosphate-4-amino-4-deoxy-L-arabinose  (cytosol)
   Genes: ECHADIGB_02561

398. Heptosyltransferase II (LPS core synthesis) (__Ecoli_panGEMs__HEPT2)
   ADP-L-glycero-beta-D-manno-heptose(2-) + heptosyl-(KDO)2-lipid A(6-) → ADP(3-) + hydron + Heptosyl-heptosyl-kdo2-lipidA  (cytosol)
   Genes: ECHADIGB_01161

399. LPS heptose kinase I (LPS core synthesis) (__Ecoli_panGEMs__HEPK1)
   ATP(4-) + Heptosyl-heptosyl-kdo2-lipidA → ADP(3-) + hydron + Phospho-heptosyl-heptosyl-kdo2-lipidA  (cytosol)
   Genes: ECHADIGB_01154

400. Heptosyltransferase III (LPS core synthesis) (__Ecoli_panGEMs__HEPT3)
   ADP-L-glycero-beta-D-manno-heptose(2-) + Phospho-heptosyl-heptosyl-kdo2-lipidA → ADP(3-) + hydron + Heptosyl-phospho-heptosyl-heptosyl-kdo2-lipidA  (cytosol)
   Genes: ECHADIGB_01152

401. LPS heptose kinase II (LPS core synthesis) (__Ecoli_panGEMs__HEPK2)
   ATP(4-) + Heptosyl-phospho-heptosyl-heptosyl-kdo2-lipidA → ADP(3-) + hydron + Phospho-heptosyl-phospho-heptosyl-heptosyl-kdo2-lipidA  (cytosol)
   Genes: GAP

402. 3-deoxy-D-manno-octulosonic acid transferase III (LPS core biosynthesis) (__Ecoli_panGEMs__MOAT3C)
   CMP-3-deoxy-beta-D-manno-octulosonate(2-) + Phospho-heptosyl-phospho-heptosyl-heptosyl-kdo2-lipidA → cytidine 5'-monophosphate(2-) + hydron + Kdo-phospho-heptosyl-phospho-heptosyl-heptosyl-kdo2-lipidA  (cytosol)
   Genes: GAP

403. Rhamnosyltransferase I (LPS core biosynthesis) (__Ecoli_panGEMs__RHAT1)
   dTDP-6-deoxy-beta-L-mannose(2-) + Kdo-phospho-heptosyl-phospho-heptosyl-heptosyl-kdo2-lipidA → dTDP(3-) + hydron + Inner core oligosaccharide lipid A (E coli)  (cytosol)
   Genes: GAP

404. Glucosyltransferase I (LPS core synthesis) (__Ecoli_panGEMs__GLCTR1)
   Inner core oligosaccharide lipid A (E coli) + UDP-alpha-D-glucose(2-) → Glucosyl-inner core oligosaccharide lipid A + hydron + UDP(3-)  (cytosol)
   Genes: ECHADIGB_01153

405. Galactosyltransferase I (LPS core synthesis) (__Ecoli_panGEMs__GALT1)
   Glucosyl-inner core oligosaccharide lipid A + UDP-alpha-D-glucose(2-) → Galactosyl-glucosyl-inner core oligosaccharide lipid A + hydron + UDP(3-)  (cytosol)
   Genes: GAP

406. Glucosyltransferase II (LPS core synthesis) (__Ecoli_panGEMs__GLCTR2)
   Galactosyl-glucosyl-inner core oligosaccharide lipid A + UDP-alpha-D-glucose(2-) → Glucosyl-galactosyl-glucosyl-inner core oligosaccharide lipid A + hydron + UDP(3-)  (cytosol)
   Genes: GAP

407. Glucosyltransferase III (LPS core synthesis) (__Ecoli_panGEMs__GLCTR3)
   Glucosyl-galactosyl-glucosyl-inner core oligosaccharide lipid A + UDP-alpha-D-glucose(2-) → Glucosyl-glucosyl-galactosyl-glucosyl-inner core oligosaccharide lipid A + hydron + UDP(3-)  (cytosol)
   Genes: GAP

408. Heptosyltransferase IV (LPS core synthesis) (__Ecoli_panGEMs__HEPT4)
   ADP-L-glycero-beta-D-manno-heptose(2-) + Glucosyl-glucosyl-galactosyl-glucosyl-inner core oligosaccharide lipid A → ADP(3-) + Core oligosaccharide lipid A + hydron  (cytosol)
   Genes: GAP

409. ATP maintenance requirement (ATPM:2)
   ATP(4-) + H2O → ADP(3-) + hydron + phosphate  (cytosol)
   Genes: ECHADIGB_04820 or ECHADIGB_00532

410. Phosphoribosylaminoimidazole synthase (__Ecoli_panGEMs__PRAIS)
   ATP(4-) + 2-formamido-N(1)-(5-O-phosphonato-beta-D-ribosyl)acetamidine → ADP(3-) + 5-amino-1-(5-phospho-D-ribosyl)imidazole + 2 hydron + phosphate  (cytosol)
   Genes: ECHADIGB_02333

411. Phosphoribosylaminoimidazole carboxylase (__Ecoli_panGEMs__AIRC2)
   5-amino-1-(5-phospho-D-ribosyl)imidazole + ATP(4-) + hydrogencarbonate → 5-carboxylatoamino-1-(5-O-phosphonato-D-ribosyl)imidazole(3-) + ADP(3-) + hydron + phosphate  (cytosol)
   Genes: ECHADIGB_04932

412. Phospholipase A1 (phosphatidylethanolamine, n-C14:0) (periplasm) (__Ecoli_panGEMs__PLIPA1E140pp)
   H2O + Phosphatidylethanolamine (ditetradecanoyl, n-C14:0) → PE(0:0/14:0) + hydron + tetradecanoate  (periplasm)
   Genes: ECHADIGB_00901

413. Phospholipase A1 (phosphatidylethanolamine, n-C16:1) (periplasm) (__Ecoli_panGEMs__PLIPA1E161pp)
   H2O + Phosphatidylethanolamine (dihexadec-9enoyl, n-C16:1) → 2-Acyl-sn-glycero-3-phosphoethanolamine (n-C16:1) + hydron + palmitoleate  (periplasm)
   Genes: ECHADIGB_00901

414. Lysophospholipase L2 (2-acylglycerophosphoglycerol, n-C16:1) (__Ecoli_panGEMs__LPLIPAL2G161)
   2-Acyl-sn-glycero-3-phosphoglycerol (n-C16:1) + H2O → sn-glycero-3-phosphoglycerol(1-) + hydron + palmitoleate  (cytosol)
   Genes: ECHADIGB_00897

415. Lysophospholipase L2 (2-acylglycerophosphoglycerol, n-C18:1) (__Ecoli_panGEMs__LPLIPAL2G181)
   2-Acyl-sn-glycero-3-phosphoglycerol (n-C18:1) + H2O → sn-glycero-3-phosphoglycerol(1-) + hydron + oleate  (cytosol)
   Genes: ECHADIGB_00897

416. Lysophospholipase L2 (2-acylglycerophosphoethanolamine, n-C14:1) (__Ecoli_panGEMs__LPLIPAL2E141)
   2-Acyl-sn-glycero-3-phosphoethanolamine (n-C14:1) + H2O → glycerophosphatidylethanolamine + hydron + myristoleate  (cytosol)
   Genes: ECHADIGB_00897

417. Lysophospholipase L2 (2-acylglycerophosphoethanolamine, n-C16:1) (__Ecoli_panGEMs__LPLIPAL2E161)
   2-Acyl-sn-glycero-3-phosphoethanolamine (n-C16:1) + H2O → glycerophosphatidylethanolamine + hydron + palmitoleate  (cytosol)
   Genes: ECHADIGB_00897

418. Lysophospholipase L2 (2-acylglycerophosphoethanolamine, n-C18:1) (__Ecoli_panGEMs__LPLIPAL2E181)
   2-Acyl-sn-glycero-3-phosphoethanolamine (n-C18:1) + H2O → glycerophosphatidylethanolamine + hydron + oleate  (cytosol)
   Genes: ECHADIGB_00897

419. Lysophospholipase L2 (2-acylglycerophosphoglycerol, n-C18:0) (__Ecoli_panGEMs__LPLIPAL2G180)
   2-Acyl-sn-glycero-3-phosphoglycerol (n-C18:0) + H2O → sn-glycero-3-phosphoglycerol(1-) + hydron + octadecanoate  (cytosol)
   Genes: ECHADIGB_00897

420. Lysophospholipase L2 (2-acylglycerophosphoglycerol, n-C14:1) (__Ecoli_panGEMs__LPLIPAL2G141)
   2-Acyl-sn-glycero-3-phosphoglycerol (n-C14:1) + H2O → sn-glycero-3-phosphoglycerol(1-) + hydron + myristoleate  (cytosol)
   Genes: ECHADIGB_00897

421. Phospholipase A1 (phosphatidylethanolamine, n-C12:0) (periplasm) (__Ecoli_panGEMs__PLIPA1E120pp)
   H2O + Phosphatidylethanolamine (didodecanoyl, n-C12:0) → 2-Acyl-sn-glycero-3-phosphoethanolamine (n-C12:0) + dodecanoate + hydron  (periplasm)
   Genes: ECHADIGB_00901

422. Apolipoprotein N-acyltransferase (phosphatidylethanolamine, periplasm) (__Ecoli_panGEMs__ALPATE160pp)
   Applipoprotein + 1,2-dihexadecanoyl-sn-glycero-3-phosphoethanolamine zwitterion → 2-hexadecanoyl-sn-glycero-3-phosphoethanolamine zwitterion + Lipoprotein  (periplasm)
   Genes: ECHADIGB_03331 and ECHADIGB_04814

423. Phospholipase A1 (phosphatidylethanolamine, n-C18:1) (periplasm) (__Ecoli_panGEMs__PLIPA1E181pp)
   H2O + Phosphatidylethanolamine (dioctadec-11-enoyl, n-C18:1) → 2-Acyl-sn-glycero-3-phosphoethanolamine (n-C18:1) + hydron + oleate  (periplasm)
   Genes: ECHADIGB_00901

424. Phosphatidylglycerol phosphate phosphatase (periplasm, n-C14:0) (__Ecoli_panGEMs__PGPP140pp)
   H2O + Phosphatidylglycerophosphate (ditetradecanoyl, n-C14:0) → Phosphatidylglycerol (ditetradecanoyl, n-C14:0) + phosphate  (periplasm)
   Genes: ECHADIGB_05044 or ECHADIGB_03530

425. Phospholipase A1 (phosphatidylglycerol, n-C14:0) (periplasm) (__Ecoli_panGEMs__PLIPA1G140pp)
   H2O + Phosphatidylglycerol (ditetradecanoyl, n-C14:0) → 2-Acyl-sn-glycero-3-phosphoglycerol (n-C14:0) + hydron + tetradecanoate  (periplasm)
   Genes: ECHADIGB_00901

426. Phospholipase A2 (phosphatidylglycerol, n-C14:0) (periplasm) (__Ecoli_panGEMs__PLIPA2G140pp)
   H2O + Phosphatidylglycerol (ditetradecanoyl, n-C14:0) → 1-tetradecanoyl-sn-glycero-3-phospho-(1'-sn-glycerol)(1-) + hydron + tetradecanoate  (periplasm)
   Genes: ECHADIGB_00901

427. Cardiolipin synthase (periplasmic, n-C14:0) (__Ecoli_panGEMs__CLPNS140pp)
   2 Phosphatidylglycerol (ditetradecanoyl, n-C14:0) ⇌ Cardiolipin (tetratetradecanoyl, n-C14:0) + glycerol  (periplasm)
   Genes: ECHADIGB_03840 or ECHADIGB_04635

428. Cardiolipin hydrolase (periplasm, n-C14:0) (__Ecoli_panGEMs__CLPNH140pp)
   Cardiolipin (tetratetradecanoyl, n-C14:0) + H2O → hydron + 1,2-dimyrsitoylphosphatidate(2-) + Phosphatidylglycerol (ditetradecanoyl, n-C14:0)  (periplasm)

429. Phospholipase A2 (phosphatidate, n-C14:0) (periplasm) (__Ecoli_panGEMs__PLIPA2A140pp)
   H2O + 1,2-dimyrsitoylphosphatidate(2-) → 1-tetradecanoyl-sn-glycerol 3-phosphate + hydron + tetradecanoate  (periplasm)
   Genes: ECHADIGB_00901

430. Lysophospholipase L1 (2-acylglycerophosphotidate, n-C14:0) (periplasm) (__Ecoli_panGEMs__LPLIPAL1A140pp)
   1-tetradecanoyl-sn-glycerol 3-phosphate + H2O → sn-glycerol 3-phosphate(2-) + hydron + tetradecanoate  (periplasm)
   Genes: ECHADIGB_04957

431. Phospholipase A1 (phosphatidate, n-C14:0) (periplasm) (__Ecoli_panGEMs__PLIPA1A140pp)
   H2O + 1,2-dimyrsitoylphosphatidate(2-) → 2-tetradecanoyl-sn-glycerol 3-phosphate + tetradecanoate  (periplasm)
   Genes: ECHADIGB_00901

432. Cardiolipin synthase (periplasmic, n-C18:0) (__Ecoli_panGEMs__CLPNS180pp)
   2 Phosphatidylglycerol (dioctadecanoyl, n-C18:0) ⇌ Cardiolipin (tetraoctadecanoyl, n-C18:0) + glycerol  (periplasm)
   Genes: ECHADIGB_03840 or ECHADIGB_04635

433. Cardiolipin hydrolase (periplasm, n-C18:0) (__Ecoli_panGEMs__CLPNH180pp)
   Cardiolipin (tetraoctadecanoyl, n-C18:0) + H2O → hydron + 1,2-dioctadecanoyl-sn-glycerol 3-phosphate + Phosphatidylglycerol (dioctadecanoyl, n-C18:0)  (periplasm)

434. Phosphatidate phosphatase (periplasmic, n-C18:0) (__Ecoli_panGEMs__PAPA180pp)
   H2O + 1,2-dioctadecanoyl-sn-glycerol 3-phosphate → 1,2-dioctadecanoyl-sn-glycerol + phosphate  (periplasm)
   Genes: ECHADIGB_03530

435. Phospholipase A2 (phosphatidate, n-C18:0) (periplasm) (__Ecoli_panGEMs__PLIPA2A180pp)
   H2O + 1,2-dioctadecanoyl-sn-glycerol 3-phosphate → 1-stearoyl-sn-glycero-3-phosphate(2-) + hydron + octadecanoate  (periplasm)
   Genes: ECHADIGB_00901

436. Phospholipase A1 (phosphatidate, n-C18:0) (periplasm) (__Ecoli_panGEMs__PLIPA1A180pp)
   H2O + 1,2-dioctadecanoyl-sn-glycerol 3-phosphate → 2-octadecanoyl-sn-glycerol 3-phosphate + octadecanoate  (periplasm)
   Genes: ECHADIGB_00901

437. Phospholipase A1 (phosphatidylglycerol, n-C18:0) (periplasm) (__Ecoli_panGEMs__PLIPA1G180pp)
   H2O + Phosphatidylglycerol (dioctadecanoyl, n-C18:0) → 2-Acyl-sn-glycero-3-phosphoglycerol (n-C18:0) + hydron + octadecanoate  (periplasm)
   Genes: ECHADIGB_00901

438. Phospholipase A2 (phosphatidylglycerol, n-C18:0) (periplasm) (__Ecoli_panGEMs__PLIPA2G180pp)
   H2O + Phosphatidylglycerol (dioctadecanoyl, n-C18:0) → 1-octadecanoyl-sn-glycero-3-phospho-(1'-sn-glycerol)(1-) + hydron + octadecanoate  (periplasm)
   Genes: ECHADIGB_00901

439. Cardiolipin synthase (periplasmic, n-C18:1) (__Ecoli_panGEMs__CLPNS181pp)
   2 Phosphatidylglycerol (dioctadec-11-enoyl, n-C18:1) ⇌ Cardiolipin (tetraoctadec-11-enoyl, n-C18:1) + glycerol  (periplasm)
   Genes: ECHADIGB_03840 or ECHADIGB_04635

440. Cardiolipin hydrolase (periplasm, n-C18:1) (__Ecoli_panGEMs__CLPNH181pp)
   Cardiolipin (tetraoctadec-11-enoyl, n-C18:1) + H2O → hydron + 1,2-dioctadec-11-enoyl-sn-glycerol 3-phosphate + Phosphatidylglycerol (dioctadec-11-enoyl, n-C18:1)  (periplasm)

441. Phospholipase A1 (phosphatidate, n-C18:1) (periplasm) (__Ecoli_panGEMs__PLIPA1A181pp)
   H2O + 1,2-dioctadec-11-enoyl-sn-glycerol 3-phosphate → 2-octadec-11-enoyl-sn-glycerol 3-phosphate + oleate  (periplasm)
   Genes: ECHADIGB_00901

442. Phospholipase A2 (phosphatidate, n-C18:1) (periplasm) (__Ecoli_panGEMs__PLIPA2A181pp)
   H2O + 1,2-dioctadec-11-enoyl-sn-glycerol 3-phosphate → 1-octadec-11-enoyl-sn-glycerol 3-phosphate + hydron + oleate  (periplasm)
   Genes: ECHADIGB_00901

443. Lysophospholipase L1 (2-acylglycerophosphotidate, n-C18:1) (periplasm) (__Ecoli_panGEMs__LPLIPAL1A181pp)
   1-octadec-11-enoyl-sn-glycerol 3-phosphate + H2O → sn-glycerol 3-phosphate(2-) + hydron + oleate  (periplasm)
   Genes: ECHADIGB_04957

444. Phosphatidate phosphatase (periplasmic, n-C18:1) (__Ecoli_panGEMs__PAPA181pp)
   H2O + 1,2-dioctadec-11-enoyl-sn-glycerol 3-phosphate → 1,2-di-[(11Z)-octadecenoyl]glycerol + phosphate  (periplasm)
   Genes: ECHADIGB_03530

445. Phospholipase A1 (phosphatidylglycerol, n-C18:1) (periplasm) (__Ecoli_panGEMs__PLIPA1G181pp)
   H2O + Phosphatidylglycerol (dioctadec-11-enoyl, n-C18:1) → 2-Acyl-sn-glycero-3-phosphoglycerol (n-C18:1) + hydron + oleate  (periplasm)
   Genes: ECHADIGB_00901

446. Phospholipase A2 (phosphatidylglycerol, n-C18:1) (periplasm) (__Ecoli_panGEMs__PLIPA2G181pp)
   H2O + Phosphatidylglycerol (dioctadec-11-enoyl, n-C18:1) → 1-Acyl-sn-glycero-3-phosphoglycerol (n-C18:1) + hydron + oleate  (periplasm)
   Genes: ECHADIGB_00901

447. Lysophospholipase L1 (2-acylglycerophosphoglycerol, n-C18:1) (periplasm) (__Ecoli_panGEMs__LPLIPAL1G181pp)
   1-Acyl-sn-glycero-3-phosphoglycerol (n-C18:1) + H2O → sn-glycero-3-phosphoglycerol(1-) + hydron + oleate  (periplasm)
   Genes: ECHADIGB_04957

448. Cardiolipin synthase (periplasmic, n-C12:0) (__Ecoli_panGEMs__CLPNS120pp)
   2 Phosphatidylglycerol (didodecanoyl, n-C12:0) ⇌ Cardiolipin (tetradodecanoyl, n-C12:0) + glycerol  (periplasm)
   Genes: ECHADIGB_04635 or ECHADIGB_03840

449. Cardiolipin hydrolase (periplasm, n-C12:0) (__Ecoli_panGEMs__CLPNH120pp)
   Cardiolipin (tetradodecanoyl, n-C12:0) + H2O → hydron + 1,2-didodecanoyl-sn-glycerol 3-phosphate + Phosphatidylglycerol (didodecanoyl, n-C12:0)  (periplasm)

450. Phosphatidate phosphatase (periplasmic, n-C12:0) (__Ecoli_panGEMs__PAPA120pp)
   H2O + 1,2-didodecanoyl-sn-glycerol 3-phosphate → 1,2-dilauroyl-sn-glycerol + phosphate  (periplasm)
   Genes: ECHADIGB_03530

451. Phospholipase A2 (phosphatidate, n-C12:0) (periplasm) (__Ecoli_panGEMs__PLIPA2A120pp)
   H2O + 1,2-didodecanoyl-sn-glycerol 3-phosphate → 1-lauroyl-sn-glycerol 3-phosphate(2-) + dodecanoate + hydron  (periplasm)
   Genes: ECHADIGB_00901

452. Phospholipase A1 (phosphatidate, n-C12:0) (periplasm) (__Ecoli_panGEMs__PLIPA1A120pp)
   H2O + 1,2-didodecanoyl-sn-glycerol 3-phosphate → 2-dodecanoyl-sn-glycerol 3-phosphate + dodecanoate  (periplasm)
   Genes: ECHADIGB_00901

453. Phospholipase A1 (phosphatidylglycerol, n-C12:0) (periplasm) (__Ecoli_panGEMs__PLIPA1G120pp)
   H2O + Phosphatidylglycerol (didodecanoyl, n-C12:0) → 2-Acyl-sn-glycero-3-phosphoglycerol (n-C12:0) + dodecanoate + hydron  (periplasm)
   Genes: ECHADIGB_00901

454. Phospholipase A2 (phosphatidylglycerol, n-C12:0) (periplasm) (__Ecoli_panGEMs__PLIPA2G120pp)
   H2O + Phosphatidylglycerol (didodecanoyl, n-C12:0) → 1-Acyl-sn-glycero-3-phosphoglycerol (n-C12:0) + dodecanoate + hydron  (periplasm)
   Genes: ECHADIGB_00901

455. Lysophospholipase L1 (2-acylglycerophosphoglycerol, n-C12:0) (periplasm) (__Ecoli_panGEMs__LPLIPAL1G120pp)
   1-Acyl-sn-glycero-3-phosphoglycerol (n-C12:0) + H2O → dodecanoate + sn-glycero-3-phosphoglycerol(1-) + hydron  (periplasm)
   Genes: ECHADIGB_04957

456. Cardiolipin synthase (periplasmic, n-C16:0) (__Ecoli_panGEMs__CLPNS160pp)
   2 Phosphatidylglycerol (dihexadecanoyl, n-C16:0) ⇌ Cardiolipin (tetrahexadecanoyl, n-C16:0) + glycerol  (periplasm)
   Genes: ECHADIGB_04635 or ECHADIGB_03840

457. Cardiolipin hydrolase (periplasm, n-C16:0) (__Ecoli_panGEMs__CLPNH160pp)
   Cardiolipin (tetrahexadecanoyl, n-C16:0) + H2O → hydron + 1,2-dihexadecanoyl-sn-glycerol-3-phosphate(2-) + Phosphatidylglycerol (dihexadecanoyl, n-C16:0)  (periplasm)

458. Apolipoprotein N-acyltransferase (phosphatidylglycerol, periplasm) (__Ecoli_panGEMs__ALPATG160pp)
   Applipoprotein + Phosphatidylglycerol (dihexadecanoyl, n-C16:0) → 2-Acyl-sn-glycero-3-phosphoglycerol (n-C16:0) + Lipoprotein  (periplasm)
   Genes: ECHADIGB_03331 and ECHADIGB_04814

459. Phospholipase A2 (phosphatidylglycerol, n-C16:0) (periplasm) (__Ecoli_panGEMs__PLIPA2G160pp)
   H2O + Phosphatidylglycerol (dihexadecanoyl, n-C16:0) → 1-hexadecanoyl-sn-glycero-3-phospho-(1'-sn-glycerol)(1-) + hydron + hexadecanoate  (periplasm)
   Genes: ECHADIGB_00901

460. Phospholipase A1 (phosphatidylglycerol, n-C16:0) (periplasm) (__Ecoli_panGEMs__PLIPA1G160pp)
   H2O + Phosphatidylglycerol (dihexadecanoyl, n-C16:0) → 2-Acyl-sn-glycero-3-phosphoglycerol (n-C16:0) + hydron + hexadecanoate  (periplasm)
   Genes: ECHADIGB_00901

461. Phospholipase A1 (phosphatidate, n-C16:0) (periplasm) (__Ecoli_panGEMs__PLIPA1A160pp)
   H2O + 1,2-dihexadecanoyl-sn-glycerol-3-phosphate(2-) → 2-hexadecanoyl-sn-glycerol 3-phosphate + hexadecanoate  (periplasm)
   Genes: ECHADIGB_00901

462. Cardiolipin synthase (periplasmic, n-C16:1) (__Ecoli_panGEMs__CLPNS161pp)
   2 Phosphatidylglycerol (dihexadec-9-enoyl, n-C16:1) ⇌ Cardiolipin (tetrahexadec-9-enoyl, n-C16:1) + glycerol  (periplasm)
   Genes: ECHADIGB_03840 or ECHADIGB_04635

463. Cardiolipin hydrolase (periplasm, n-C16:1) (__Ecoli_panGEMs__CLPNH161pp)
   Cardiolipin (tetrahexadec-9-enoyl, n-C16:1) + H2O → hydron + 1,2-dihexadec-9-enoyl-sn-glycerol 3-phosphate + Phosphatidylglycerol (dihexadec-9-enoyl, n-C16:1)  (periplasm)

464. Phosphatidate phosphatase (periplasmic, n-C16:1) (__Ecoli_panGEMs__PAPA161pp)
   H2O + 1,2-dihexadec-9-enoyl-sn-glycerol 3-phosphate → 1,2-di-palmitoleoyl-2-sn-glycerol + phosphate  (periplasm)
   Genes: ECHADIGB_03530

465. Phospholipase A2 (phosphatidate, n-C16:1) (periplasm) (__Ecoli_panGEMs__PLIPA2A161pp)
   H2O + 1,2-dihexadec-9-enoyl-sn-glycerol 3-phosphate → 1-hexadec-9-enoyl-sn-glycerol 3-phosphate + hydron + palmitoleate  (periplasm)
   Genes: ECHADIGB_00901

466. Lysophospholipase L1 (2-acylglycerophosphotidate, n-C16:1) (periplasm) (__Ecoli_panGEMs__LPLIPAL1A161pp)
   1-hexadec-9-enoyl-sn-glycerol 3-phosphate + H2O → sn-glycerol 3-phosphate(2-) + hydron + palmitoleate  (periplasm)
   Genes: ECHADIGB_04957

467. Phospholipase A1 (phosphatidate, n-C16:1) (periplasm) (__Ecoli_panGEMs__PLIPA1A161pp)
   H2O + 1,2-dihexadec-9-enoyl-sn-glycerol 3-phosphate → 2-hexadec-9-enoyl-sn-glycerol 3-phosphate + palmitoleate  (periplasm)
   Genes: ECHADIGB_00901

468. Phospholipase A1 (phosphatidylglycerol, n-C16:1) (periplasm) (__Ecoli_panGEMs__PLIPA1G161pp)
   H2O + Phosphatidylglycerol (dihexadec-9-enoyl, n-C16:1) → 2-Acyl-sn-glycero-3-phosphoglycerol (n-C16:1) + hydron + palmitoleate  (periplasm)
   Genes: ECHADIGB_00901

469. Phospholipase A2 (phosphatidylglycerol, n-C16:1) (periplasm) (__Ecoli_panGEMs__PLIPA2G161pp)
   H2O + Phosphatidylglycerol (dihexadec-9-enoyl, n-C16:1) → 1-Acyl-sn-glycero-3-phosphoglycerol (n-C16:1) + hydron + palmitoleate  (periplasm)
   Genes: ECHADIGB_00901

470. Lysophospholipase L1 (2-acylglycerophosphoglycerol, n-C16:1) (periplasm) (__Ecoli_panGEMs__LPLIPAL1G161pp)
   1-Acyl-sn-glycero-3-phosphoglycerol (n-C16:1) + H2O → sn-glycero-3-phosphoglycerol(1-) + hydron + palmitoleate  (periplasm)
   Genes: ECHADIGB_04957

471. Cardiolipin synthase (periplasmic, n-C14:1) (__Ecoli_panGEMs__CLPNS141pp)
   2 Phosphatidylglycerol (ditetradec-7-enoyl, n-C14:1) ⇌ Cardiolipin (tetratetradec-7-enoyl, n-C14:1) + glycerol  (periplasm)
   Genes: ECHADIGB_03840 or ECHADIGB_04635

472. Cardiolipin hydrolase (periplasm, n-C14:1) (__Ecoli_panGEMs__CLPNH141pp)
   Cardiolipin (tetratetradec-7-enoyl, n-C14:1) + H2O → hydron + 1,2-ditetradec-7-enoyl-sn-glycerol 3-phosphate + Phosphatidylglycerol (ditetradec-7-enoyl, n-C14:1)  (periplasm)

473. Phosphatidate phosphatase (periplasmic, n-C14:1) (__Ecoli_panGEMs__PAPA141pp)
   H2O + 1,2-ditetradec-7-enoyl-sn-glycerol 3-phosphate → 1,2-di-(7Z-tetradecenoyl)-sn-glycerol + phosphate  (periplasm)
   Genes: ECHADIGB_03530

474. Phospholipase A2 (phosphatidate, n-C14:1) (periplasm) (__Ecoli_panGEMs__PLIPA2A141pp)
   H2O + 1,2-ditetradec-7-enoyl-sn-glycerol 3-phosphate → 1-tetradec-7-enoyl-sn-glycerol 3-phosphate + hydron + myristoleate  (periplasm)
   Genes: ECHADIGB_00901